82135.84 (emmamglass/bacterialvaginosis_interactions): Starch and sucrose metabolism
Organism: Fannyhessea vaginae
8 reactions and 14 genes.
The model file names no subsystems; reactions are grouped by the subsystem or pathway that their identifiers have in BiGG, VMH, KEGG or MetaCyc, so a group may be only a fragment of its pathway.
Gene identifiers with a prefix, such as dsy:DSY2035, appear to be sequence matches in KEGG and can belong to other species.

1. 1,4-alpha-D-Glucan:orthophosphate alpha-D-glucosyltransferase (rxn31426_c), EC 2.4.1.1
   Amylose + Glucose-1-phosphate ⇌ Starch + Phosphate  (cytosol)
   Genes: dsy:DSY2035 or ols:Olsu_1709 or let:O77CONTIG1_04657 or era:ERE_28420 or sor:SOR_0123 or cpf:CPF_1087

2. rxn11965 (rxn11965_c), EC 2.7.1.69
   TRHL + Protein N-pros-phosphohistidine ⇌ Trehalose 6-phosphate + Protein histidine  (cytosol)
   Genes: lcr:LCRIS_01841

3. Protein-N(pai)-phosphohistidine:sugar N(pai)-phosphotransferase (rxn15449_c), EC 2.7.1.69
   Maltose + Protein N-pros-phosphohistidine ⇌ maltose-6-phosphate + Protein histidine  (cytosol)
   Genes: lcr:LCRIS_01841

4. R06212 (rxn15604_c), EC 2.7.1.69
   Sucrose + Protein N-pros-phosphohistidine ⇌ 6-Phosphosucrose + Protein histidine  (cytosol)
   Genes: fpr:FP2_28580 or sor:SOR_1533

5. Beta-Fructofuranosidase (rxn30018_c), EC 3.2.1.26
   6-Phosphosucrose + H2O ⇌ D-glucose-6-phosphate + D-Fructose  (cytosol)
   Genes: strn:SNAG_1499 or kpj:N559_3834

6. Adenosine Diphosphate Glucose Pyrophosphorylase (rxn19776_c), EC 2.7.7.27
   ATP + Glucose-1-phosphate → ADPglucose + PPi  (cytosol)
   Genes: ols:Olsu_1707 or ols:Olsu_1708

7. R06088 (rxn28256_c), EC 3.2.1.20, 3.2.1.26, 3.2.1.48
   Sucrose + H2O ⇌ ALPHA-D-GLUCOSE + FRUCTOSE  (cytosol)
   Genes: strn:SNAG_1499 or kpj:N559_3834

8. Hexokinase (rxn38344_c), EC 2.7.1.1, 2.7.1.4
   FRUCTOSE + ATP ⇌ ADP + H+ + 6-O-phosphonato-beta-D-fructofuranose  (cytosol)
   Genes: snt:SPT_1659

Genes: dsy:DSY2035, ols:Olsu_1709, let:O77CONTIG1_04657, era:ERE_28420, sor:SOR_0123, cpf:CPF_1087, lcr:LCRIS_01841, ols:Olsu_1707, ols:Olsu_1708, snt:SPT_1659, strn:SNAG_1499, kpj:N559_3834, fpr:FP2_28580, sor:SOR_1533